One subsystem of AGORA2 Escherichia coli P0304777 10, a genome-scale metabolic model of Escherichia coli P0304777 10, version 2.01: 20 reactions and 15 genes.

1. Amylomaltase (maltotriose), EC 2.4.1.25
   Maltose + maltotriose → D-glucose + Maltotetraose  (cytosol)
   Genes: ECP030477710_RS20465

2. Maltose phosphorylase, EC 2.4.1.8
   Maltose + hydrogenphosphate ⇌ beta D-Glucose 1-phosphate + D-glucose  (cytosol)
   Genes: ECP030477710_RS09185 and ECP030477710_RS09185

3. alpha,alpha-Trehalose:orthophosphate beta-D-glucosyltransferase, EC 2.4.1.64
   hydrogenphosphate + Trehalose ⇌ beta D-Glucose 1-phosphate + D-glucose  (cytosol)
   Genes: ECP030477710_RS09185 and ECP030477710_RS09185

4. Amylomaltase (maltotetraose), EC 2.4.1.25
   Maltose + Maltotetraose → D-glucose + maltopentaose  (cytosol)
   Genes: ECP030477710_RS20465

5. Amylomaltase (maltopentaose), EC 2.4.1.25
   Maltose + maltopentaose → D-glucose + Maltohexaose  (cytosol)
   Genes: ECP030477710_RS20465

6. Amylomaltase (maltohexaose), EC 2.4.1.25
   Maltose + Maltohexaose → D-glucose + maltoheptaose  (cytosol)
   Genes: ECP030477710_RS20465

7. Maltodextrin phosphorylase (maltoheptaose), EC 2.4.1.1
   maltoheptaose + hydrogenphosphate ⇌ D-Glucose 1-phosphate + Maltohexaose  (cytosol)
   Genes: ECP030477710_RS20470

8. Maltodextrin phosphorylase (maltopentaose), EC 2.4.1.1
   maltopentaose + hydrogenphosphate ⇌ D-Glucose 1-phosphate + Maltotetraose  (cytosol)
   Genes: ECP030477710_RS20470

9. Maltodextrin phosphorylase (maltohexaose), EC 2.4.1.1
   Maltohexaose + hydrogenphosphate ⇌ D-Glucose 1-phosphate + maltopentaose  (cytosol)
   Genes: ECP030477710_RS20470

10. 1,4-beta-D-Glucan glucohydrolase, reversible, EC 3.2.1.21
   cellobiose + Water ⇌ 2 beta D-glucose  (cytosol)
   Genes: ECP030477710_RS13575

11. glycogen synthase (ADPGlc), EC 2.4.1.21
   ADP alpha-D-glucoside(2-) → ADP + Glycogen + proton  (cytosol)
   Genes: ECP030477710_RS20540

12. glycogen phosphorylase
   Glycogen + hydrogenphosphate → D-Glucose 1-phosphate  (cytosol)
   Genes: ECP030477710_RS20470 or ECP030477710_RS20535

13. Alpha-Glucosidase, EC 3.2.1.20
   Water + Maltose → 2 D-glucose  (cytosol)
   Genes: ECP030477710_RS04050

14. maltose-6-phosphate hydrolase, EC 3.2.1.122
   Water + Maltose 6-phosphate → D-Glucose 6-phosphate + D-glucose  (cytosol)
   Genes: ECP030477710_RS22030

15. alpha,alpha-trehalose-phosphate synthase (UDP-forming), EC 2.4.1.15
   D-Glucose 6-phosphate + UDPglucose → proton + alpha,alpha-Trehalose 6-phosphate + UDP  (cytosol)
   Genes: ECP030477710_RS12275

16. trehalose-6-phosphate hydrolase, EC 3.2.1.93
   Water + alpha,alpha-Trehalose 6-phosphate → D-Glucose 6-phosphate + D-glucose  (cytosol)
   Genes: ECP030477710_RS24970

17. trehalose-phosphatase, EC 3.1.3.12
   Water + alpha,alpha-Trehalose 6-phosphate → hydrogenphosphate + Trehalose  (cytosol)
   Genes: ECP030477710_RS12280

18. Alpha, Alpha-Trehalase, EC 3.2.1.28
   Water + Trehalose → 2 D-glucose  (cytosol)
   Genes: ECP030477710_RS08245 or ECP030477710_RS20920

19. maltose O-acetyltransferase, EC 2.3.1.79
   Acetyl-CoA + Maltose ⇌ Acetyl-maltose + Coenzyme A  (cytosol)
   Genes: ECP030477710_RS04330

20. UDPglucose Pyrophosphohydrolase, EC 3.6.1.45, 3.6.1.8, 3.6.1.9
   Water + UDPglucose → D-Glucose 1-phosphate + 2 proton + UMP  (cytosol)
   Genes: ECP030477710_RS04440

Subsystem: Starch and sucrose metabolism